One subsystem of AGORA2 Paeniclostridium sordellii VPI 9048, a genome-scale metabolic model of Paeniclostridium sordellii VPI 9048, version 2.01: 12 reactions and 14 genes.
Reactions are grouped by the subsystem they have in other AGORA2 strains.

1. Adenosylhomocysteinase, EC 3.3.1.1
   S-Adenosyl-L-homocysteine + H2O <=> Adenosine + L-homocysteine  (cytoplasm)
   Genes: Paeniclostridium_sordellii_VPI_9048__.RAST.CDS.1916
   MetaNetX MNXR578

2. 5-MethyltetrahydrofolateL-homocysteine S-methyltransferase, EC 2.1.1.13
   5-Methyltetrahydrofolate + L-homocysteine <=> H+ + L-methionine + 5,6,7,8-Tetrahydrofolate  (cytoplasm)
   Genes: Paeniclostridium_sordellii_VPI_9048__.RAST.CDS.2950
   MetaNetX MNXR3495

3. Methionine Adenosyltransferase, EC 2.5.1.6
   ATP + H2O + L-methionine => S-Adenosyl-L-methionine + phosphate + Diphosphate  (cytoplasm)
   Genes: Paeniclostridium_sordellii_VPI_9048__.RAST.CDS.1840 or Paeniclostridium_sordellii_VPI_9048__.RAST.CDS.317
   Rhea 21083; KEGG R00177; MetaNetX MNXR101407

4. methionine g lyase, EC 4.4.1.11
   H2O + L-methionine => 2-Oxobutanoate + Methanethiol + Ammonium  (cytoplasm)
   MetaNetX MNXR83302

5. L-methionine-S-oxide reductase, reversible, EC 1.8.4.13, 1.8.4.14
   L-Methionine Sulfoxide + Reduced thioredoxin <=> H2O + L-methionine + Oxidized thioredoxin  (cytoplasm)
   Genes: Paeniclostridium_sordellii_VPI_9048__.RAST.CDS.400
   MetaNetX MNXR83306

6. cysteine synthase (Thiosulfate), EC 2.5.1.47
   O-Acetyl-L-serine + Reduced thioredoxin + thiosulfate(2-) <=> Acetate + L-cysteine + H+ + Sulfite + Oxidized thioredoxin  (cytoplasm)
   Genes: Paeniclostridium_sordellii_VPI_9048__.RAST.CDS.3158
   MetaNetX MNXR82091

7. Cysteine Desulfhydrase, EC 4.4.1.1
   L-cysteine + H2O => Hydrogen sulfide + Ammonium + Pyruvate  (cytoplasm)
   Genes: Paeniclostridium_sordellii_VPI_9048__.RAST.CDS.2475
   MetaNetX MNXR82085

8. cysteine synthase, EC 2.5.1.47
   O-Acetyl-L-serine + Hydrogen sulfide => Acetate + L-cysteine + H+  (cytoplasm)
   Genes: Paeniclostridium_sordellii_VPI_9048__.RAST.CDS.3158
   MetaNetX MNXR30965

9. S-adenosylhomocysteine nucleosidase reversible, EC 3.2.2.9
   S-Adenosyl-L-homocysteine + H2O <=> Adenine + S-Ribosyl-L-homocysteine  (cytoplasm)
   Genes: (Paeniclostridium_sordellii_VPI_9048__.RAST.CDS.1629 or Paeniclostridium_sordellii_VPI_9048__.RAST.CDS.1787 or Paeniclostridium_sordellii_VPI_9048__.RAST.CDS.2290) and (Paeniclostridium_sordellii_VPI_9048__.RAST.CDS.1787 or Paeniclostridium_sordellii_VPI_9048__.RAST.CDS.2290 or Paeniclostridium_sordellii_VPI_9048__.RAST.CDS.1629)
   MetaNetX MNXR579

10. cystathionine b-lyase, EC 4.4.1.8
   L-cystathionine + H2O => L-homocysteine + Ammonium + Pyruvate  (cytoplasm)
   Genes: Paeniclostridium_sordellii_VPI_9048__.RAST.CDS.2475
   MetaNetX MNXR93712

11. Serine acetyltransferase (EC 2.3.1.30)
   Acetyl-CoA + L-serine => O-Acetyl-L-serine + CoA  (cytoplasm)
   Genes: Paeniclostridium_sordellii_VPI_9048__.RAST.CDS.833 or Paeniclostridium_sordellii_VPI_9048__.RAST.CDS.3157
   MetaNetX MNXR4808

12. L-Serine Ammonia-Lyase Ec:4.3.1.17
   L-serine => Ammonium + Pyruvate  (cytoplasm)
   Genes: Paeniclostridium_sordellii_VPI_9048__.RAST.CDS.2102 and Paeniclostridium_sordellii_VPI_9048__.RAST.CDS.2101
   MetaNetX MNXR84190

Genes: Paeniclostridium_sordellii_VPI_9048__.RAST.CDS.1916, Paeniclostridium_sordellii_VPI_9048__.RAST.CDS.1629, Paeniclostridium_sordellii_VPI_9048__.RAST.CDS.1787, Paeniclostridium_sordellii_VPI_9048__.RAST.CDS.2290, Paeniclostridium_sordellii_VPI_9048__.RAST.CDS.2475, Paeniclostridium_sordellii_VPI_9048__.RAST.CDS.3158, Paeniclostridium_sordellii_VPI_9048__.RAST.CDS.1840, Paeniclostridium_sordellii_VPI_9048__.RAST.CDS.317, Paeniclostridium_sordellii_VPI_9048__.RAST.CDS.400, Paeniclostridium_sordellii_VPI_9048__.RAST.CDS.2950, Paeniclostridium_sordellii_VPI_9048__.RAST.CDS.833, Paeniclostridium_sordellii_VPI_9048__.RAST.CDS.3157, Paeniclostridium_sordellii_VPI_9048__.RAST.CDS.2102, Paeniclostridium_sordellii_VPI_9048__.RAST.CDS.2101

Subsystem: Methionine and cysteine metabolism